A KEGG organism pathway
Organism: Sulfidibacter corallicola (Prokaryotes > Bacteria > Acidobacteriota > Sulfidibacter) (part 3 of 3)
The steps and any description are KEGG's general ones. This genome's genes are matched to them by orthology.

[Further reactions]
  Phosphatidate <=> 1-Acyl-sn-glycerol 3-phosphate. Phosphatidate + CoA <=> 1-Acyl-sn-glycerol 3-phosphate + Acyl-CoA (R02241, EC 2.3.1.51). Catalysed by 1-acyl-sn-glycerol-3-phosphate acyltransferase: J3U87_02235, J3U87_21165.
  Phosphatidylcholine <=> 1,2-Diacyl-sn-glycerol. Phosphatidylcholine + H2O <=> 1,2-Diacyl-sn-glycerol + Choline phosphate (R01312, EC 3.1.4.3). Catalysed by phospholipase C: J3U87_08035.
  Links Triacylglycerol and 1,2-Diacyl-sn-glycerol. Triacylglycerol + CoA <=> 1,2-Diacyl-sn-glycerol + Acyl-CoA (R02251, EC 2.3.1.20). Catalysed by wax synthase / diacylglycerol O-acyltransferase: J3U87_04200.
  Phosphatidylethanolamine <=> 1,2-Diacyl-sn-glycerol. Phosphatidylethanolamine + H2O <=> 1,2-Diacyl-sn-glycerol + Ethanolamine phosphate (R02052, EC 3.1.4.3). Catalysed by phospholipase C: J3U87_08035.
  ADP <=> ATP. ATP + NDP <=> ADP + Nucleoside triphosphate (R00331, EC 2.7.4.6). Catalysed by nucleoside-diphosphate kinase: ndk (J3U87_30405).
  L-Ornithine <=> L-Glutamate 5-semialdehyde. L-Ornithine + 2-Oxoglutarate <=> L-Glutamate 5-semialdehyde + L-Glutamate (R00667, EC 2.6.1.13). Catalysed by ornithine--oxo-acid transaminase: rocD (J3U87_10780).
  L-Glutamate 5-semialdehyde <=> L-Glutamyl 5-phosphate. L-Glutamate 5-semialdehyde + Orthophosphate + NADP+ <=> L-Glutamyl 5-phosphate + NADPH + H+ (R03313, EC 1.2.1.41). Catalysed by glutamate-5-semialdehyde dehydrogenase: J3U87_02020.
  N-Acetyl-L-glutamate 5-semialdehyde <=> N-Acetyl-L-glutamate 5-phosphate. N-Acetyl-L-glutamate 5-semialdehyde + Orthophosphate + NADP+ <=> N-Acetyl-L-glutamate 5-phosphate + NADPH + H+ (R03443, EC 1.2.1.38). Catalysed by N-acetyl-gamma-glutamyl-phosphate reductase: J3U87_15195.
  S-Adenosylmethioninamine + Putrescine <=> Spermidine. S-Adenosylmethioninamine + Putrescine <=> 5'-Methylthioadenosine + Spermidine (R01920, EC 2.5.1.16). Catalysed by spermidine synthase: speE (J3U87_09355), J3U87_18130, J3U87_19620, J3U87_31240.
  sn-Glycerol 3-phosphate <=> Glycerone phosphate. sn-Glycerol 3-phosphate + NAD+ <=> Glycerone phosphate + NADH + H+ (R00842, EC 1.1.1.94). Catalysed by glycerol-3-phosphate dehydrogenase (NAD(P)+): J3U87_19750.
  sn-Glycerol 3-phosphate <=> Glycerone phosphate. sn-Glycerol 3-phosphate + NADP+ <=> Glycerone phosphate + NADPH + H+ (R00844, EC 1.1.1.94). Catalysed by glycerol-3-phosphate dehydrogenase (NAD(P)+): J3U87_19750.
  sn-Glycerol 3-phosphate <=> Glycerone phosphate. sn-Glycerol 3-phosphate + FAD <=> Glycerone phosphate + FADH2 (R00848, EC 1.1.5.3). Catalysed by glycerol-3-phosphate dehydrogenase: J3U87_27090.
  sn-Glycerol 3-phosphate <=> 1-Acyl-sn-glycerol 3-phosphate. sn-Glycerol 3-phosphate + Acyl-CoA <=> 1-Acyl-sn-glycerol 3-phosphate + CoA (R00851, EC 2.3.1.15). Catalysed by glycerol-3-phosphate O-acyltransferase: J3U87_16775.
  sn-Glycerol 3-phosphate <=> 1-Acyl-sn-glycerol 3-phosphate. Acyl phosphate + sn-Glycerol 3-phosphate <=> 1-Acyl-sn-glycerol 3-phosphate + Orthophosphate (R12241, EC 2.3.1.275). Catalysed by acyl phosphate:glycerol-3-phosphate acyltransferase: plsY (J3U87_08225).
  D-Ribulose 5-phosphate <=> D-Xylulose 5-phosphate (R01529, EC 5.1.3.1). Catalysed by ribulose-phosphate 3-epimerase: rpe (J3U87_07055).
  2-Polyprenyl-6-methoxy-1,4-benzoquinone <=> 2-Polyprenyl-3-methyl-6-methoxy-1,4-benzoquinone. 2-Polyprenyl-6-methoxy-1,4-benzoquinone + S-Adenosyl-L-methionine <=> 2-Polyprenyl-3-methyl-6-methoxy-1,4-benzoquinone + S-Adenosyl-L-homocysteine (R08774). Catalysed by demethylmenaquinone methyltransferase / 2-methoxy-6-polyprenyl-1,4-benzoquinol methylase: ubiE.
  D-Fructose 6-phosphate <=> D-Fructose 1,6-bisphosphate. ATP + D-Fructose 6-phosphate <=> ADP + D-Fructose 1,6-bisphosphate (R00756, EC 2.7.1.11). Catalysed by 6-phosphofructokinase 1: J3U87_05720.
  D-Fructose 1,6-bisphosphate <=> Glycerone phosphate + D-Glyceraldehyde 3-phosphate (R01068, EC 4.1.2.13). Catalysed by fructose-bisphosphate aldolase, class I: J3U87_05925.
  D-Glyceraldehyde 3-phosphate <=> Glycerone phosphate (R01015, EC 5.3.1.1). Catalysed by triosephosphate isomerase (TIM): tpiA (J3U87_18475).
  D-Glyceraldehyde 3-phosphate <=> 3-Phospho-D-glyceroyl phosphate. D-Glyceraldehyde 3-phosphate + Orthophosphate + NAD+ <=> 3-Phospho-D-glyceroyl phosphate + NADH + H+ (R01061, EC 1.2.1.12). Catalysed by glyceraldehyde 3-phosphate dehydrogenase (phosphorylating): J3U87_15130, gap (J3U87_28675).
  D-Glyceraldehyde 3-phosphate + D-Fructose 6-phosphate <=> D-Erythrose 4-phosphate + D-Xylulose 5-phosphate. D-Fructose 6-phosphate + D-Glyceraldehyde 3-phosphate <=> D-Erythrose 4-phosphate + D-Xylulose 5-phosphate (R01067, EC 2.2.1.1). Catalysed by transketolase: tkt (J3U87_05940), J3U87_13715, J3U87_13720.
  D-Glyceraldehyde 3-phosphate + Sedoheptulose 7-phosphate <=> D-Xylulose 5-phosphate + D-Ribose 5-phosphate. Sedoheptulose 7-phosphate + D-Glyceraldehyde 3-phosphate <=> D-Ribose 5-phosphate + D-Xylulose 5-phosphate (R01641, EC 2.2.1.1). Catalysed by transketolase: tkt, J3U87_13715, J3U87_13720.
  D-Ribose 5-phosphate <=> 5-Phospho-alpha-D-ribose 1-diphosphate. ATP + D-Ribose 5-phosphate <=> AMP + 5-Phospho-alpha-D-ribose 1-diphosphate (R01049, EC 2.7.6.1). Catalysed by ribose-phosphate pyrophosphokinase: J3U87_00805, J3U87_10880.
  D-Ribose 5-phosphate <=> D-Ribulose 5-phosphate (R01056, EC 5.3.1.6). Catalysed by ribose 5-phosphate isomerase A: rpiA (J3U87_32540); ribose 5-phosphate isomerase B: rpiB (J3U87_13940).
  D-Glyceraldehyde 3-phosphate + Sedoheptulose 7-phosphate <=> D-Erythrose 4-phosphate + D-Fructose 6-phosphate. Sedoheptulose 7-phosphate + D-Glyceraldehyde 3-phosphate <=> D-Erythrose 4-phosphate + D-Fructose 6-phosphate (R08575, EC 2.2.1.2). Catalysed by transaldolase: J3U87_13595, fsa (J3U87_14740).
  D-Fructose 6-phosphate <=> D-Fructose 1,6-bisphosphate. D-Fructose 1,6-bisphosphate + H2O <=> D-Fructose 6-phosphate + Orthophosphate (R00762, EC 3.1.3.11). Catalysed by fructose-1,6-bisphosphatase II: glpX (J3U87_00815).
  2-Oxoadipate <=> Glutaryl-CoA. 2-Oxoadipate + CoA + NAD+ <=> Glutaryl-CoA + CO2 + NADH + H+ (R01933, EC 1.2.1.-). Catalysed by dihydrolipoyl dehydrogenase: lpdA, J3U87_09565; 2-oxoglutarate dehydrogenase E2 component (dihydrolipoamide succinyltransferase): odhB.
  Glutaryl-CoA <=> Crotonoyl-CoA. Glutaryl-CoA + Electron-transferring flavoprotein <=> Crotonoyl-CoA + Reduced electron-transferring flavoprotein + CO2 (R02488, EC 1.3.8.6). Catalysed by glutaryl-CoA dehydrogenase: J3U87_07065.
  Indole <=> L-Tryptophan. L-Serine + Indole <=> L-Tryptophan + H2O (R00674, EC 4.2.1.20). Catalysed by tryptophan synthase alpha chain: trpA; tryptophan synthase beta chain: trpB.
  S-Adenosyl-L-methionine <=> S-Adenosylmethioninamine. S-Adenosyl-L-methionine + H+ <=> S-Adenosylmethioninamine + CO2 (R00178, EC 4.1.1.50). Catalysed by S-adenosylmethionine decarboxylase: J3U87_09360.
  L-Arginine <=> L-Citrulline. L-Arginine + H2O <=> L-Citrulline + Ammonia (R00552, EC 3.5.3.6). Catalysed by arginine deiminase: J3U87_20910.
  L-Arginine <=> Agmatine. L-Arginine <=> Agmatine + CO2 (R00566, EC 4.1.1.19). Catalysed by arginine decarboxylase: speA (J3U87_21030).
  Agmatine <=> Putrescine. Agmatine + H2O <=> Putrescine + Urea (R01157, EC 3.5.3.11). Catalysed by agmatinase: J3U87_19370.
  Propanoyl-CoA <=> (S)-Methylmalonyl-CoA. ATP + Propanoyl-CoA + HCO3- <=> ADP + Orthophosphate + (S)-Methylmalonyl-CoA (R01859, EC 6.4.1.3). Catalysed by propionyl-CoA carboxylase beta subunit: J3U87_17700.
  Prephenate <=> 3-(4-Hydroxyphenyl)pyruvate. Prephenate + NAD+ <=> 3-(4-Hydroxyphenyl)pyruvate + CO2 + NADH + H+ (R01728, EC 1.3.1.12). Catalysed by chorismate mutase / prephenate dehydrogenase: tyrA.
  Isocitrate <=> 2-Oxoglutarate. Isocitrate + NAD+ <=> 2-Oxoglutarate + CO2 + NADH + H+ (R00709, EC 1.1.1.41). Catalysed by isocitrate dehydrogenase (NAD+): J3U87_11420.
  Isocitrate <=> Oxalosuccinate. Isocitrate + NADP+ <=> Oxalosuccinate + NADPH + H+ (R01899, EC 1.1.1.42). Catalysed by isocitrate dehydrogenase: J3U87_22355.
  Oxalosuccinate <=> 2-Oxoglutarate. Oxalosuccinate <=> 2-Oxoglutarate + CO2 (R00268, EC 1.1.1.42). Catalysed by isocitrate dehydrogenase: J3U87_22355.
  (S)-Malate <=> Fumarate. (S)-Malate <=> Fumarate + H2O (R01082, EC 4.2.1.2). Catalysed by fumarate hydratase, class II: J3U87_08660.
  alpha-D-Glucose 6-phosphate <=> beta-D-Glucose 6-phosphate (R02739, EC 5.3.1.9). Catalysed by glucose-6-phosphate isomerase: pgi (J3U87_10175).
  beta-D-Glucose 6-phosphate <=> D-Glucono-1,5-lactone 6-phosphate. beta-D-Glucose 6-phosphate + NADP+ <=> D-Glucono-1,5-lactone 6-phosphate + NADPH + H+ (R02736, EC 1.1.1.363, 1.1.1.49). Catalysed by glucose-6-phosphate 1-dehydrogenase: zwf (J3U87_04040).
  D-Glucono-1,5-lactone 6-phosphate <=> 6-Phospho-D-gluconate. D-Glucono-1,5-lactone 6-phosphate + H2O <=> 6-Phospho-D-gluconate (R02035, EC 3.1.1.31). Catalysed by 6-phosphogluconolactonase: pgl (J3U87_04035).
  beta-D-Glucose 6-phosphate <=> D-Glucono-1,5-lactone 6-phosphate. beta-D-Glucose 6-phosphate + NAD+ <=> D-Glucono-1,5-lactone 6-phosphate + NADH + H+ (R10907, EC 1.1.1.363). Catalysed by glucose-6-phosphate 1-dehydrogenase: zwf.
  alpha-D-Glucose 6-phosphate <=> beta-D-Fructose 6-phosphate (R02740, EC 5.3.1.9). Catalysed by glucose-6-phosphate isomerase: pgi.
  alpha-D-Glucose 6-phosphate <=> D-Fructose 6-phosphate (R13199, EC 5.3.1.9). Catalysed by glucose-6-phosphate isomerase: pgi.
  D-Glucose 6-phosphate <=> D-Glucose. ATP + D-Glucose <=> ADP + D-Glucose 6-phosphate (R00299, EC 2.7.1.2). Catalysed by glucokinase: glk (J3U87_04025); glucokinase: J3U87_13370, J3U87_18800.
  D-Glucose 6-phosphate <=> D-Fructose 6-phosphate (R00771, EC 5.3.1.9). Catalysed by glucose-6-phosphate isomerase: pgi.
  1D-myo-Inositol 3-phosphate <=> myo-Inositol. 1D-myo-Inositol 3-phosphate + H2O <=> myo-Inositol + Orthophosphate (R01187, EC 3.1.3.25). Catalysed by myo-inositol-1(or 4)-monophosphatase: J3U87_17960.
  Starch <=> D-Glucose 1-phosphate. Starch + Orthophosphate <=> Amylose + D-Glucose 1-phosphate (R02111, EC 2.4.1.1). Catalysed by glycogen phosphorylase: J3U87_02225, J3U87_15725, glgP (J3U87_21075); 4-alpha-glucanotransferase: malQ (J3U87_05835); pullulanase: J3U87_30345.
  Starch <=> Maltose + Dextrin. Starch <=> Dextrin + Maltose (R02112, EC 3.2.1.1). Catalysed by alpha-amylase: J3U87_06580, J3U87_32790.
  Maltodextrin <=> Maltose. Maltodextrin + H2O <=> Maltose (R11262, EC 3.2.1.1). Catalysed by alpha-amylase: J3U87_06580, J3U87_32790.
  L-Homoserine <=> O-Succinyl-L-homoserine. Succinyl-CoA + L-Homoserine <=> CoA + O-Succinyl-L-homoserine (R01777, EC 2.3.1.46). Catalysed by homoserine O-acetyltransferase/O-succinyltransferase: metX (J3U87_06815).
  O-Succinyl-L-homoserine <=> Succinate + L-Cystathionine. O-Succinyl-L-homoserine + L-Cysteine <=> L-Cystathionine + Succinate (R03260, EC 2.5.1.48). Catalysed by cystathionine gamma-synthase: J3U87_28095, J3U87_28100.
  Succinate <=> Succinyl-CoA. ATP + Succinate + CoA <=> ADP + Orthophosphate + Succinyl-CoA (R00405, EC 6.2.1.5). Catalysed by succinyl-CoA synthetase alpha subunit: sucD (J3U87_30400); succinyl-CoA synthetase beta subunit: sucC (J3U87_30395).
  Succinate <=> Fumarate. Quinone + Succinate <=> Hydroquinone + Fumarate (R02164, EC 1.3.5.1). Catalysed by succinate dehydrogenase flavoprotein subunit: J3U87_19390; succinate dehydrogenase iron-sulfur subunit: J3U87_19395; succinate dehydrogenase cytochrome b subunit: J3U87_19385.
  L-Threonine <=> Glycine. L-Threonine <=> Glycine + Acetaldehyde (R00751, EC 4.1.2.48). Catalysed by threonine aldolase: J3U87_07440.
  L-Threonine <=> 2-Oxobutanoate. L-Threonine <=> 2-Oxobutanoate + Ammonia (R00996, EC 4.3.1.19). Catalysed by threonine dehydratase: ilvA, J3U87_34250.
  beta-Citronellol <=> (R)-(+)-Citronellal. beta-Citronellol + NAD+ <=> (R)-(+)-Citronellal + NADH + H+ (R10125, EC 1.1.1.-). Catalysed by citronellol/citronellal dehydrogenase: J3U87_03855; citronellol/citronellal dehydrogenase: J3U87_23135.
  Penicillin <=> 6-Aminopenicillanate. Penicillin + H2O <=> Carboxylate + 6-Aminopenicillanate (R02170, EC 3.5.1.11). Catalysed by penicillin G amidase: J3U87_09910, J3U87_24480.
  Fe-coproporphyrin III <=> Coproporphyrin III. Fe-coproporphyrin III + 2 H+ <=> Coproporphyrin III + Fe2+ (R11329, EC 4.99.1.9). Catalysed by protoporphyrin/coproporphyrin ferrochelatase: hemH.
  Aminofructose 6-phosphate <=> Iminoerythrose 4-phosphate. Aminofructose 6-phosphate + D-Ribose 5-phosphate <=> Iminoerythrose 4-phosphate + Sedoheptulose 7-phosphate (R06590, EC 2.2.1.1). Catalysed by transketolase: tkt, J3U87_13715, J3U87_13720.
  AMP <=> ADP. ATP + AMP <=> 2 ADP (R00127, EC 2.7.4.3). Catalysed by adenylate kinase: J3U87_15655.
  IMP <=> 1-(5'-Phosphoribosyl)-5-formamido-4-imidazolecarboxamide. IMP + H2O <=> 1-(5'-Phosphoribosyl)-5-formamido-4-imidazolecarboxamide (R01127, EC 3.5.4.10). Catalysed by phosphoribosylaminoimidazolecarboxamide formyltransferase / IMP cyclohydrolase: purH (J3U87_18600).
  IMP <=> Xanthosine 5'-phosphate. IMP + NAD+ + H2O <=> Xanthosine 5'-phosphate + NADH + H+ (R01130, EC 1.1.1.205). Catalysed by IMP dehydrogenase: guaB (J3U87_03315).
  Xanthosine 5'-phosphate <=> Xanthine. Xanthosine 5'-phosphate + Diphosphate <=> Xanthine + 5-Phospho-alpha-D-ribose 1-diphosphate (R02142, EC 2.4.2.8). Catalysed by hypoxanthine phosphoribosyltransferase: hpt (J3U87_21750).
  Xanthosine 5'-phosphate <=> Xanthosine. Xanthosine 5'-phosphate + H2O <=> Xanthosine + Orthophosphate (R02719, EC 3.1.3.5). Catalysed by 5'/3'-nucleotidase: surE (J3U87_18045).
  Xanthosine <=> Xanthine. Xanthosine + Orthophosphate <=> Xanthine + alpha-D-Ribose 1-phosphate (R02297, EC 2.4.2.1). Catalysed by purine-nucleoside phosphorylase: J3U87_30685.
  L-Asparagine <=> L-Aspartate. L-Asparagine + H2O <=> L-Aspartate + Ammonia (R00485, EC 3.5.1.1). Catalysed by L-asparaginase: J3U87_20045; L-asparaginase / beta-aspartyl-peptidase: J3U87_02380, J3U87_10600.
  Sulfate <=> Adenylyl sulfate. ATP + Sulfate <=> Diphosphate + Adenylyl sulfate (R00529, EC 2.7.7.4). Catalysed by bifunctional enzyme CysN/CysC: cysN (J3U87_13780), cysN (J3U87_31290); sulfate adenylyltransferase subunit 2: cysD (J3U87_13785), cysD (J3U87_31295).
  L-Asparagine <=> L-Aspartate. ATP + L-Aspartate + L-Glutamine + H2O <=> AMP + Diphosphate + L-Asparagine + L-Glutamate (R00578, EC 6.3.5.4). Catalysed by asparagine synthase (glutamine-hydrolysing): asnB (J3U87_03575), asnB (J3U87_08515), J3U87_10250, asnB (J3U87_15230), J3U87_22635, J3U87_22825, J3U87_29310.
  N-Acetylornithine <=> L-Ornithine. N-Acetylornithine + H2O <=> Acetate + L-Ornithine (R00669, EC 3.5.1.16). Catalysed by acetylornithine deacetylase: J3U87_32395.
  Ethanol <=> Acetaldehyde. Ethanol + NAD+ <=> Acetaldehyde + NADH + H+ (R00754, EC 1.1.1.1). Catalysed by S-(hydroxymethyl)glutathione dehydrogenase / alcohol dehydrogenase: J3U87_09995.
  5-Phosphoribosylamine <=> 5-Phospho-alpha-D-ribose 1-diphosphate. 5-Phosphoribosylamine + Diphosphate + L-Glutamate <=> L-Glutamine + 5-Phospho-alpha-D-ribose 1-diphosphate + H2O (R01072, EC 2.4.2.14). Catalysed by amidophosphoribosyltransferase: J3U87_16605.
  L-Leucine <=> 4-Methyl-2-oxopentanoate. L-Leucine + H2O + NAD+ <=> 4-Methyl-2-oxopentanoate + Ammonia + NADH + H+ (R01088, EC 1.4.1.9). Catalysed by leucine dehydrogenase: J3U87_02150.
  L-Leucine <=> 4-Methyl-2-oxopentanoate. L-Leucine + 2-Oxoglutarate <=> 4-Methyl-2-oxopentanoate + L-Glutamate (R01090, EC 2.6.1.42). Catalysed by branched-chain amino acid aminotransferase: J3U87_12665.
  Butanoyl-CoA <=> Crotonoyl-CoA. Butanoyl-CoA + FAD <=> FADH2 + Crotonoyl-CoA (R01175, EC 1.3.8.1, 1.3.8.7). Catalysed by butyryl-CoA dehydrogenase: J3U87_07985; acyl-CoA dehydrogenase: J3U87_18090.
  alpha-D-Glucose <=> beta-D-Glucose (R01602, EC 5.1.3.3). Catalysed by aldose 1-epimerase: J3U87_29390.
  beta-D-Glucose <=> beta-D-Glucose 6-phosphate. ATP + beta-D-Glucose <=> ADP + beta-D-Glucose 6-phosphate (R01600, EC 2.7.1.2). Catalysed by glucokinase: glk; glucokinase: J3U87_13370, J3U87_18800.
  alpha-D-Glucose <=> alpha-D-Glucose 6-phosphate. ATP + alpha-D-Glucose <=> ADP + alpha-D-Glucose 6-phosphate (R01786, EC 2.7.1.2). Catalysed by glucokinase: glk; glucokinase: J3U87_13370, J3U87_18800.
  Homoisocitrate <=> 2-Oxoadipate. Homoisocitrate + NAD+ <=> 2-Oxoadipate + CO2 + NADH + H+ (R01934, EC 1.1.1.87). Catalysed by methanogen homoisocitrate dehydrogenase: J3U87_19140.
  (S)-3-Hydroxybutanoyl-CoA <=> Acetoacetyl-CoA. (S)-3-Hydroxybutanoyl-CoA + NAD+ <=> Acetoacetyl-CoA + NADH + H+ (R01975, EC 1.1.1.35). Catalysed by 3-hydroxyacyl-CoA dehydrogenase / enoyl-CoA hydratase / 3-hydroxybutyryl-CoA epimerase: J3U87_32470.
  Prunasin <=> Mandelonitrile. Prunasin + H2O <=> Mandelonitrile + D-Glucose (R02558, EC 3.2.1.21). Catalysed by beta-glucosidase: bglX.
  Long-chain alcohol <=> Wax ester. Long-chain acyl-CoA + Long-chain alcohol <=> CoA + Wax ester (R13459, EC 2.3.1.75). Catalysed by wax synthase / diacylglycerol O-acyltransferase: J3U87_04200.
  Prunasin <=> Amygdalin. Prunasin + D-Glucose <=> Amygdalin + H2O (R02985, EC 3.2.1.21). Catalysed by beta-glucosidase: bglX.
  (S)-3-Hydroxybutanoyl-CoA <=> Crotonoyl-CoA. (S)-3-Hydroxybutanoyl-CoA <=> Crotonoyl-CoA + H2O (R03026, EC 4.2.1.150, 4.2.1.17). Catalysed by short-chain-enoyl-CoA hydratase: J3U87_32445; 3-hydroxyacyl-CoA dehydrogenase / enoyl-CoA hydratase / 3-hydroxybutyryl-CoA epimerase: J3U87_32470.
  (S)-2-Methylbutanoyl-CoA <=> 2-Methylbut-2-enoyl-CoA. (S)-2-Methylbutanoyl-CoA + Acceptor <=> 2-Methylbut-2-enoyl-CoA + Reduced acceptor (R03172, EC 1.3.8.1, 1.3.8.7). Catalysed by butyryl-CoA dehydrogenase: J3U87_07985; acyl-CoA dehydrogenase: J3U87_18090.
  5-Phosphoribosylamine <=> 5'-Phosphoribosylglycinamide. ATP + 5-Phosphoribosylamine + Glycine <=> ADP + Orthophosphate + 5'-Phosphoribosylglycinamide (R04144, EC 6.3.4.13). Catalysed by phosphoribosylamine---glycine ligase: purD (J3U87_24200).
  5'-Phosphoribosylglycinamide <=> 5'-Phosphoribosyl-N-formylglycinamide. 10-Formyltetrahydrofolate + 5'-Phosphoribosylglycinamide <=> Tetrahydrofolate + 5'-Phosphoribosyl-N-formylglycinamide (R04325, EC 2.1.2.2). Catalysed by phosphoribosylglycinamide formyltransferase 1: purN (J3U87_20350).
  5'-Phosphoribosyl-N-formylglycinamide <=> 2-(Formamido)-N1-(5'-phosphoribosyl)acetamidine. ATP + 5'-Phosphoribosyl-N-formylglycinamide + L-Glutamine + H2O <=> ADP + Orthophosphate + 2-(Formamido)-N1-(5'-phosphoribosyl)acetamidine + L-Glutamate (R04463, EC 6.3.5.3). Catalysed by phosphoribosylformylglycinamidine synthase subunit PurS: purS (J3U87_11670); phosphoribosylformylglycinamidine synthase subunit PurQ / glutaminase: purQ; phosphoribosylformylglycinamidine synthase subunit PurL: purL (J3U87_16600).
  2-(Formamido)-N1-(5'-phosphoribosyl)acetamidine <=> Aminoimidazole ribotide. ATP + 2-(Formamido)-N1-(5'-phosphoribosyl)acetamidine <=> ADP + Orthophosphate + Aminoimidazole ribotide (R04208, EC 6.3.3.1). Catalysed by phosphoribosylformylglycinamidine cyclo-ligase: J3U87_20345.
  Aminoimidazole ribotide <=> 5-Carboxyamino-1-(5-phospho-D-ribosyl)imidazole. ATP + Aminoimidazole ribotide + HCO3- <=> ADP + Orthophosphate + 5-Carboxyamino-1-(5-phospho-D-ribosyl)imidazole (R07404, EC 6.3.4.18). Catalysed by 5-(carboxyamino)imidazole ribonucleotide synthase: J3U87_28185.
  5-Carboxyamino-1-(5-phospho-D-ribosyl)imidazole <=> 1-(5-Phospho-D-ribosyl)-5-amino-4-imidazolecarboxylate (R07405, EC 5.4.99.18). Catalysed by 5-(carboxyamino)imidazole ribonucleotide mutase: purE (J3U87_28180).
  1-(5-Phospho-D-ribosyl)-5-amino-4-imidazolecarboxylate <=> 1-(5'-Phosphoribosyl)-5-amino-4-(N-succinocarboxamide)-imidazole. ATP + 1-(5-Phospho-D-ribosyl)-5-amino-4-imidazolecarboxylate + L-Aspartate <=> ADP + Orthophosphate + 1-(5'-Phosphoribosyl)-5-amino-4-(N-succinocarboxamide)-imidazole (R04591, EC 6.3.2.6). Catalysed by phosphoribosylaminoimidazole-succinocarboxamide synthase: J3U87_16075.
  1-(5'-Phosphoribosyl)-5-amino-4-(N-succinocarboxamide)-imidazole <=> 1-(5'-Phosphoribosyl)-5-amino-4-imidazolecarboxamide. 1-(5'-Phosphoribosyl)-5-amino-4-(N-succinocarboxamide)-imidazole <=> Fumarate + 1-(5'-Phosphoribosyl)-5-amino-4-imidazolecarboxamide (R04559, EC 4.3.2.2). Catalysed by adenylosuccinate lyase: J3U87_21905.
  1-(5'-Phosphoribosyl)-5-amino-4-imidazolecarboxamide <=> 1-(5'-Phosphoribosyl)-5-formamido-4-imidazolecarboxamide. 10-Formyltetrahydrofolate + 1-(5'-Phosphoribosyl)-5-amino-4-imidazolecarboxamide <=> Tetrahydrofolate + 1-(5'-Phosphoribosyl)-5-formamido-4-imidazolecarboxamide (R04560, EC 2.1.2.3). Catalysed by phosphoribosylaminoimidazolecarboxamide formyltransferase / IMP cyclohydrolase: purH.
  (2S,3S)-3-Hydroxy-2-methylbutanoyl-CoA <=> 2-Methylacetoacetyl-CoA. (2S,3S)-3-Hydroxy-2-methylbutanoyl-CoA + NAD+ <=> 2-Methylacetoacetyl-CoA + NADH + H+ (R04203, EC 1.1.1.35). Catalysed by 3-hydroxyacyl-CoA dehydrogenase / enoyl-CoA hydratase / 3-hydroxybutyryl-CoA epimerase: J3U87_32470.
  (2S,3S)-3-Hydroxy-2-methylbutanoyl-CoA <=> 2-Methylbut-2-enoyl-CoA. (2S,3S)-3-Hydroxy-2-methylbutanoyl-CoA <=> 2-Methylbut-2-enoyl-CoA + H2O (R04204, EC 4.2.1.17). Catalysed by 3-hydroxyacyl-CoA dehydrogenase / enoyl-CoA hydratase / 3-hydroxybutyryl-CoA epimerase: J3U87_32470.
  Homoisocitrate <=> (Z)-But-1-ene-1,2,4-tricarboxylate. Homoisocitrate <=> (Z)-But-1-ene-1,2,4-tricarboxylate + H2O (R04371, EC 4.2.1.114). Catalysed by methanogen homoaconitase large subunit: J3U87_19130; methanogen homoaconitase small subunit: J3U87_19135.
  2-Octaprenyl-6-methoxy-1,4-benzoquinone <=> 2-Octaprenyl-3-methyl-6-methoxy-1,4-benzoquinone. 2-Octaprenyl-6-methoxy-1,4-benzoquinone + S-Adenosyl-L-methionine <=> 2-Octaprenyl-3-methyl-6-methoxy-1,4-benzoquinone + S-Adenosyl-L-homocysteine (R04990). Catalysed by demethylmenaquinone methyltransferase / 2-methoxy-6-polyprenyl-1,4-benzoquinol methylase: ubiE.
  3,5-Dihydroxy-phenylglycine <=> 3,5-Dihydroxyphenylglyoxylate. 3,5-Dihydroxy-phenylglycine + 2-Oxoglutarate <=> 3,5-Dihydroxyphenylglyoxylate + L-Glutamate (R06634, EC 2.6.1.103). Catalysed by (S)-3,5-dihydroxyphenylglycine transaminase: J3U87_23940.
  Diplopterol <=> Squalene. Squalene + H2O <=> Diplopterol (R07323, EC 4.2.1.129). Catalysed by squalene-hopene/tetraprenyl-beta-curcumene cyclase: J3U87_05010, J3U87_08330.
  Dihydro-heme d1 <=> Heme d1. Dihydro-heme d1 + Acceptor <=> Heme d1 + Reduced acceptor (R12698). Catalysed by dihydro-heme d1 dehydrogenase: J3U87_32780.
  UDP-glucose <=> D-Glucose 1-phosphate. UTP + D-Glucose 1-phosphate <=> Diphosphate + UDP-glucose (R00289, EC 2.7.7.9). Catalysed by UTP--glucose-1-phosphate uridylyltransferase: J3U87_14690.
  UDP-glucose <=> alpha,alpha'-Trehalose 6-phosphate. UDP-glucose + alpha-D-Glucose 6-phosphate <=> UDP + alpha,alpha'-Trehalose 6-phosphate (R02737, EC 2.4.1.15). Catalysed by trehalose 6-phosphate synthase/phosphatase: J3U87_24165.
  alpha,alpha'-Trehalose 6-phosphate <=> alpha,alpha-Trehalose. alpha,alpha'-Trehalose 6-phosphate + H2O <=> alpha,alpha-Trehalose + Orthophosphate (R02778, EC 3.1.3.12). Catalysed by trehalose 6-phosphate synthase/phosphatase: J3U87_24165.
  (S)-3-Methyl-2-oxopentanoic acid + Enzyme N6-(lipoyl)lysine <=> [Dihydrolipoyllysine-residue (2-methylpropanoyl)transferase] S-(2-methylbutanoyl)dihydrolipoyllysine + CO2 (R04225, EC 1.2.4.4). Catalysed by 2-oxoisovalerate dehydrogenase E1 component subunit alpha: J3U87_14080; 2-oxoisovalerate dehydrogenase E1 component subunit beta: J3U87_14085; 2-oxoisovalerate dehydrogenase E1 component: J3U87_15420.
  Enzyme N6-(dihydrolipoyl)lysine + NAD+ <=> Enzyme N6-(lipoyl)lysine + NADH + H+ (R07618, EC 1.8.1.4). Catalysed by dihydrolipoyl dehydrogenase: lpdA, J3U87_09565.

[Other genes on the map]
  J3U87_18765: pyruvate, phosphate dikinase [K01006; EC 2.7.9.1]
  J3U87_02890: [LysW]-aminoadipate kinase [K05828; EC 2.7.2.17, 2.7.2.19]
  J3U87_02880: N-acetyl-gamma-glutamyl-phosphate reductase [K05829; EC 1.2.1.103, 1.2.1.106]
  J3U87_02895: acetylornithine/succinylornithine family transaminase [K05830; EC 2.6.1.118, 2.6.1.124]
  J3U87_31550: TauD/TfdA family dioxygenase [K20157; EC 1.14.11.40]
  J3U87_23010: CRTAC1 family protein [K21162]
  J3U87_26780: CRTAC1 family protein [K21162]

The pathway described above: Biosynthesis of secondary metabolites - Sulfidibacter corallicola
KEGG pathway scor01110

[Modules complete in this genome]
  Valine/isoleucine biosynthesis, pyruvate => valine / 2-oxobutanoate => isoleucine (M00019)
  Cysteine biosynthesis, serine => cysteine (M00021)
  Shikimate pathway, phosphoenolpyruvate + erythrose-4P => chorismate (M00022)
  C10-C20 isoprenoid biosynthesis, bacteria (M00364)
  Glyoxylate cycle (M00012)
  Threonine biosynthesis, aspartate => homoserine => threonine (M00018)
  Heme biosynthesis, plants and bacteria, glutamate => heme (M00121)
  C5 isoprenoid biosynthesis, non-mevalonate pathway (M00096)
  Leucine biosynthesis, 2-oxoisovalerate => 2-oxoisocaproate (M00432)
  dTDP-L-Rha biosynthesis, Glc-1P => dTDP-L-Rha (M00793)
